One subsystem of KBase model GCF_000092385.1, a genome-scale metabolic model of Streptomyces bingchenggensis BCW-1: 18 reactions.
The model file names no subsystems; reactions are grouped by the subsystem or pathway that their identifiers have in BiGG, VMH, KEGG or MetaCyc, so a group may be only a fragment of its pathway.

- H2O + Phosphoenolpyruvate + D-Arabinose5-phosphate -> Phosphate + 3-Deoxy-D-manno-octulosonate8-phosphate in the cytosol. phosphoenolpyruvate:D-arabinose-5-phosphate C-(1-carboxyvinyl)transferase (phosphate-hydrolysing, 2-carboxy-2-oxoethyl-forming) (EC 2.5.1.55, 4.1.2.16), no gene assigned. KEGG R03254.
- H2O + 3-Deoxy-D-manno-octulosonate8-phosphate -> Phosphate + KDO in the cytosol. 3-Deoxy-D-manno-octulosonate-8-phosphate 8-phosphohydrolase (EC 3.1.3.45), no gene assigned. KEGG R03350.
- CTP + KDO -> PPi + H+ + CMP-KDO in the cytosol. CTP:3-deoxy-D-manno-octulosonate cytidylyltransferase (EC 2.7.7.38), no gene assigned. KEGG R03351.
- CMP-KDO + KDO-lipid IV(A) -> CMP + H+ + kdo2-lipid iva in the cytosol. CMP-3-deoxy-D-manno-oct-2-ulosonate:(KDO)-lipid IVA 3-deoxy-D-manno-oct-2-ulosonate transferase (EC 2.4.99.13), no gene assigned. KEGG R06285.
- kdo2-lipid iva + Dodecanoyl-ACP -> Lauroyl-KDO2-lipid IV(A) + ACP in the cytosol. Endotoxin Synthesis (lauroyl transferase) (EC 2.3.1.-, 2.3.1.241), no gene assigned. KEGG R05146.
- Lauroyl-KDO2-lipid IV(A) + Myristoyl-ACP -> kdo2-lipid a + ACP in the cytosol. Endotoxin Synthesis (myristoyl transferase) (EC 2.3.1.-), no gene assigned. KEGG R05075.
- CMP-KDO + Lipid IV(A) -> CMP + H+ + KDO-lipid IV(A) in the cytosol. CMP-3-deoxy-D-manno-oct-2-ulosonate:lipid IVA 3-deoxy-D-manno-oct-2-ulosonate transferase (EC 2.4.99.12), no gene assigned. KEGG R04658.
- UDP-N-acetylglucosamine + H+ + HMA -> UDP-3-O-(beta-hydroxymyristoyl)-N-acetylglucosamine + ACP in the cytosol. (R)-3-Hydroxytetradecanoly-[acyl-carrier-protein]:UDP-N-acetyl-glucosamine 3-O-(3-hydroxytetradecanoyl)transferase (EC 2.3.1.129), no gene assigned. KEGG R04567.
- H2O + UDP-3-O-(beta-hydroxymyristoyl)-N-acetylglucosamine -> Acetate + UDP-3-O-(beta-hydroxymyristoyl)-D-glucosamine in the cytosol. UDP-3-O-[(3R)-3-hydroxymyristoyl]-N-acetylglucosamine amidohydrolase (EC 3.5.1.108), no gene assigned. KEGG R04587.
- UDP-3-O-(beta-hydroxymyristoyl)-D-glucosamine + HMA -> UDP-2,3-bis(3-hydroxytetradecanoyl)glucosamine + ACP in the cytosol. (3R)-3-hydroxymyristoyl-[acyl-carrier protein]:UDP-3-O-[(3R)-3-hydroxymyristoyl]-alpha-D-glucosamine N-acetyltransferase (EC 2.3.1.191), no gene assigned. KEGG R04550.
- H2O + UDP-2,3-bis(3-hydroxytetradecanoyl)glucosamine -> 2 H+ + UMP + Lipid X in the cytosol. UDP-2,3-bis[(3R)-3-hydroxymyristoyl]-alpha-D-glucosamine 2,3-bis[(3R)-3-hydroxymyristoyl]-beta-D-glucosaminyl 1-phosphate phosphohydrolase (EC 3.6.1.54), no gene assigned. KEGG R04549.
- UDP-2,3-bis(3-hydroxytetradecanoyl)glucosamine + Lipid X -> UDP + Lipid A disaccharide in the cytosol. UDP-2,3-bis(3-hydroxytetradecanoyl)glucosamine:2,3-bis-(3-hydroxytetradecanoyl)-alpha-D-glucosaminyl-1-phosphate 2,3-bis(3-hydroxytetradecanoyl)-glucosaminyltransferase (EC 2.4.1.182), no gene assigned. KEGG R04606.
- ATP + Lipid A disaccharide -> ADP + H+ + Lipid IV(A) in the cytosol. ATP:2,3,2',3'-tetrakis(3-hydroxytetradecanoyl)-D-glucosaminyl-beta-D-1,6-glucosaminyl-alpha-phosphate 4-O'-phosphotransferase (EC 2.7.1.130), no gene assigned. KEGG R04657.
- Sedoheptulose7-phosphate -> D-Glycero-D-manno-heptose7-phosphate in the cytosol. D-glycero-beta-D-manno-heptose-7-phosphate aldose-ketose-isomerase (EC 5.3.1.28), no gene assigned. KEGG R09768.
- ATP + D-Glycero-D-manno-heptose7-phosphate -> ADP + H+ + D-Glycero-D-manno-heptose1-7-bisphosphate in the cytosol. ATP:D-glycero-beta-D-manno-heptose 7-phosphate 1-phosphotransferase (EC 2.7.1.167), no gene assigned. KEGG R05646.
- H2O + D-Glycero-D-manno-heptose1-7-bisphosphate -> Phosphate + D-Glycero-D-manno-heptose1-phosphate in the cytosol. D-glycero-beta-D-manno-heptose 1,7-bisphosphate 7-phosphohydrolase (EC 3.1.3.82), no gene assigned. KEGG R05647.
- ATP + D-Glycero-D-manno-heptose1-phosphate -> PPi + ADP-D-glycero-D-manno-heptose in the cytosol. ATP:D-glycero-beta-D-manno-heptose 1-phosphate adenylyltransferase (EC 2.7.7.70), no gene assigned. KEGG R05644.
- ADP-D-glycero-D-manno-heptose -> ADP-L-glycero-D-manno-heptose in the cytosol. ADP-D-glycero-D-manno-heptose 6-epimerase (EC 5.1.3.20), no gene assigned. KEGG R05176.

Subsystem: Lipopolysaccharide biosynthesis